Cardiolipin Biosynthesis CL(13:0/a-17:0/i-22:0/i-22:0) (SMP0196929, PW198622)

Organism: Homo sapiens
Category: Metabolite Pathway / Metabolic

Description:
Cardiolipin (CL) is an important component of the inner mitochondrial membrane where it constitutes about 20% of the total lipid composition. It is essential for the optimal function of numerous enzymes that are involved in mitochondrial energy metabolism (Wikipedia). Cardiolipin biosynthesis occurs mainly in the mitochondria, but there also exists an alternative synthesis route for CDP-diacylglycerol that takes place in the endoplasmic reticulum. This second route may supplement this pathway. All membrane-localized enzymes are coloured dark green in the image. First, dihydroxyacetone phosphate (or glycerone phosphate) from glycolysis is used by the cytosolic enzyme glycerol-3-phosphate dehydrogenase [NAD(+)] to synthesize sn-glycerol 3-phosphate. Second, the mitochondrial outer membrane enzyme glycerol-3-phosphate acyltransferase esterifies an acyl-group to the sn-1 position of sn-glycerol 3-phosphate to form 1-acyl-sn-glycerol 3-phosphate (lysophosphatidic acid or LPA). Third, the enzyme 1-acyl-sn-glycerol-3-phosphate acyltransferase converts LPA into phosphatidic acid (PA or 1,2-diacyl-sn-glycerol 3-phosphate) by esterifying an acyl-group to the sn-2 position of the glycerol backbone. PA is then transferred to the inner mitochondrial membrane to continue cardiolipin synthesis. Fourth, magnesium-dependent phosphatidate cytidylyltransferase catalyzes the conversion of PA into CDP-diacylglycerol. Fifth, CDP-diacylglycerol--glycerol-3-phosphate 3-phosphatidyltransferase synthesizes phosphatidylglycerophosphate (PGP). Sixth, phosphatidylglycerophosphatase and protein-tyrosine phosphatase dephosphorylates PGP to form phosphatidylglycerol (PG). Last, cardiolipin synthase catalyzes the synthesis of cardiolipin by transferring a phosphatidyl group from a second CDP-diacylglycerol to PG. It requires a divalent metal cation cofactor.

Reactions among these elements:
1. Dihydroxyacetone phosphate + NADH => Glycerol 3-phosphate + NAD; enzyme: Glycerol-3-phosphate dehydrogenase [NAD(+)], cytoplasmic (GPD1)

Proteins:
Glycerol-3-phosphate dehydrogenase [NAD(+)], cytoplasmic (GPD1, P21695); 1-Acyl-sn-glycerol-3-phosphate acyltransferase epsilon (AGPAT5, Q9NUQ2); Phosphatidate cytidylyltransferase 2 (CDS2, O95674); CDP-diacylglycerol--glycerol-3-phosphate 3-phosphatidyltransferase, mitochondrial (PGS1, Q32NB8); Phosphatidylglycerophosphatase and protein-tyrosine phosphatase 1 (PTPMT1, Q8WUK0); Cardiolipin synthase (CRLS1, Q9UJA2); Glycerol-3-phosphate acyltransferase

Genes in the diagram:
GPAM

Metabolites:
Anteisoheptadecanoyl-CoA; CDP-DG(i-22:0/i-22:0); Coenzyme A; Cytidine monophosphate; Cytidine triphosphate; Dihydroxyacetone phosphate; Glycerol 3-phosphate; Hydrogen Ion; NAD; NADH; PG(16:0/16:0); Phosphate; Pyrophosphate; Tridecanoyl-CoA; Water

References:
PMID 16678169, PMID 21173190, PMID 22409430, PMID 16460752, PMID 24549054, PMID 7772607, PMID 14702039, PMID 17974005